Purine synthesis in Helicobacter pylori HLJHP253
Subsystem of AGORA2 Helicobacter pylori HLJHP253, a genome-scale metabolic model of Helicobacter pylori HLJHP253, version 2.01. It holds 11 reactions and 7 genes.
Reactions are grouped by the subsystem they have in other AGORA2 strains.

- N6-(1,2-Dicarboxyethyl)-AMP ⇌ AMP + Fumarate in the cytoplasm. adenylsuccinate lyase (EC 4.3.2.2), encoded by WP_017284521.1 or B444_RS0107625 or B444_RS0107625 or WP_017284521.1.
- (S)-2-[5-Amino-1-(5-phospho-D-ribosyl)imidazole-4-carboxamido]succinate ⇌ 5-Amino-1-(5-Phospho-D-ribosyl)imidazole-4-carboxamide + Fumarate in the cytoplasm. adenylosuccinate lyase (EC 4.3.2.2), encoded by WP_017284521.1 or B444_RS0107625 or WP_017284521.1 or B444_RS0107625.
- 10-Formyltetrahydrofolate + 5-Amino-1-(5-Phospho-D-ribosyl)imidazole-4-carboxamide ⇌ 5-Formamido-1-(5-phospho-D-ribosyl)imidazole-4-carboxamide + 5,6,7,8-Tetrahydrofolate in the cytoplasm. Phosphoribosylaminoimidazolecarboxamide Formyltransferase (EC 2.1.2.3), no gene assigned.
- H2O + IMP ⇌ 5-Formamido-1-(5-phospho-D-ribosyl)imidazole-4-carboxamide in the cytoplasm. IMP Cyclohydrolase (EC 2.1.2.3, 3.5.4.10), no gene assigned.
- L-glutamine + H2O + 5-Phospho-alpha-D-ribose 1-diphosphate → L-glutamate + Diphosphate + 5-Phospho-beta-D-ribosylamine in the cytoplasm. Glutamine Phosphoribosyldiphosphate Amidotransferase (EC 2.4.2.14), encoded by WP_017284370.1 or B444_RS0100200 or WP_017283442.1.
- ATP + Glycine + 5-Phospho-beta-D-ribosylamine → ADP + N1-(5-Phospho-D-ribosyl)glycinamide + H+ + phosphate in the cytoplasm. phosphoribosylglycinamide synthetase (EC 6.3.4.13), encoded by 1214223.3.1266.peg.
- 10-Formyltetrahydrofolate + N1-(5-Phospho-D-ribosyl)glycinamide → N2-Formyl-N1-(5-phospho-D-ribosyl)glycinamide + H+ + 5,6,7,8-Tetrahydrofolate in the cytoplasm. phosphoribosylglycinamide formyltransferase, irreversible (EC 2.1.2.2), no gene assigned.
- ATP + N2-Formyl-N1-(5-phospho-D-ribosyl)glycinamide + L-glutamine + H2O → ADP + 2-(Formamido)-N1-(5-phospho-D-ribosyl)acetamidine + L-glutamate + H+ + phosphate in the cytoplasm. Phosphoribosylformylglycinamidine Synthase (EC 6.3.5.3), no gene assigned.
- ATP + 2-(Formamido)-N1-(5-phospho-D-ribosyl)acetamidine → ADP + 5-amino-1-(5-phospho-D-ribosyl)imidazole + 2 H+ + phosphate in the cytoplasm. phosphoribosylaminoimidazole synthase (EC 6.3.3.1), encoded by 1214223.3.1378_11.peg.
- 5-amino-1-(5-phospho-D-ribosyl)imidazole + ATP + Bicarbonate → 5-amino-1-(5-phospho-D-ribosyl)imidazole-4-carboxylate + ADP + H+ + phosphate in the cytoplasm. Phosphoribosylaminoimidazole carboxylase (EC 4.1.1.21), no gene assigned.
- 5-amino-1-(5-phospho-D-ribosyl)imidazole-4-carboxylate + L-aspartate + ATP → (S)-2-[5-Amino-1-(5-phospho-D-ribosyl)imidazole-4-carboxamido]succinate + ADP + H+ + phosphate in the cytoplasm. phosphoribosylaminoimidazolesuccinocarboxamide synthase (EC 6.3.2.6), no gene assigned.